A KEGG organism pathway
Organism: Enterobacter cloacae GGT036 (Prokaryotes > Bacteria > Enterobacteria > Enterobacter)
Derived from the reference map by orthology, which does not show that the pathway is active here.

Reaction sequence 1
1) Chorismate <=> Isochorismate (R01717, EC 5.4.4.2). Catalysed by isochorismate synthase: EC036_11530; menaquinone-specific isochorismate synthase: EC036_31020.
2) Isochorismate => 2-Succinyl-5-enolpyruvyl-6-hydroxy-3-cyclohexene-1-carboxylate. Isochorismate + 2-Oxoglutarate <=> 2-Succinyl-5-enolpyruvyl-6-hydroxy-3-cyclohexene-1-carboxylate + CO2 (R08165, EC 2.2.1.9). Catalysed by 2-succinyl-5-enolpyruvyl-6-hydroxy-3-cyclohexene-1-carboxylate synthase: EC036_31010.
3) 2-Succinyl-5-enolpyruvyl-6-hydroxy-3-cyclohexene-1-carboxylate => (1R,6R)-6-Hydroxy-2-succinylcyclohexa-2,4-diene-1-carboxylate. 2-Succinyl-5-enolpyruvyl-6-hydroxy-3-cyclohexene-1-carboxylate <=> (1R,6R)-6-Hydroxy-2-succinylcyclohexa-2,4-diene-1-carboxylate + Pyruvate (R08166, EC 4.2.99.20). Catalysed by 2-succinyl-6-hydroxy-2,4-cyclohexadiene-1-carboxylate synthase: EC036_31000.
4) (1R,6R)-6-Hydroxy-2-succinylcyclohexa-2,4-diene-1-carboxylate => 2-Succinylbenzoate. 2-Succinylbenzoate + H2O <=> (1R,6R)-6-Hydroxy-2-succinylcyclohexa-2,4-diene-1-carboxylate (R04031, EC 4.2.1.113). Catalysed by o-succinylbenzoate synthase: EC036_30980.
5) 2-Succinylbenzoate => 2-Succinylbenzoyl-CoA. ATP + 2-Succinylbenzoate + CoA <=> AMP + Diphosphate + 2-Succinylbenzoyl-CoA (R04030, EC 6.2.1.26). Catalysed by o-succinylbenzoate---CoA ligase: EC036_30970.
6) 2-Succinylbenzoyl-CoA <=> 1,4-Dihydroxy-2-naphthoyl-CoA. 2-Succinylbenzoyl-CoA <=> 1,4-Dihydroxy-2-naphthoyl-CoA + H2O (R07263, EC 4.1.3.36). Catalysed by naphthoate synthase: EC036_30990.
7) 1,4-Dihydroxy-2-naphthoyl-CoA => 1,4-Dihydroxy-2-naphthoate. 1,4-Dihydroxy-2-naphthoyl-CoA + H2O <=> 1,4-Dihydroxy-2-naphthoate + CoA (R07262, EC 3.1.2.28). Catalysed by 1,4-dihydroxy-2-naphthoyl-CoA hydrolase: EC036_18010.
8) 1,4-Dihydroxy-2-naphthoate + all-trans-Polyprenyl diphosphate => Demethylmenaquinol. all-trans-Polyprenyl diphosphate + 1,4-Dihydroxy-2-naphthoate <=> Demethylmenaquinol + Diphosphate + CO2 (R10757, EC 2.5.1.74). Catalysed by 1,4-dihydroxy-2-naphthoate polyprenyltransferase: EC036_43500.
9) Demethylmenaquinol => Menaquinol. Demethylmenaquinol + S-Adenosyl-L-methionine <=> Menaquinol + S-Adenosyl-L-homocysteine (R09736, EC 2.1.1.163). Catalysed by demethylmenaquinone methyltransferase / 2-methoxy-6-polyprenyl-1,4-benzoquinol methylase: EC036_42680.

Reaction sequence 2
1) Chorismate <=> 4-Hydroxybenzoate. 4-Hydroxybenzoate + Pyruvate <=> Chorismate (R01302, EC 4.1.3.40). Catalysed by chorismate lyase: EC036_02840.
2) 4-Hydroxybenzoate + all-trans-Polyprenyl diphosphate => 4-Hydroxy-3-polyprenylbenzoate. all-trans-Polyprenyl diphosphate + 4-Hydroxybenzoate <=> 4-Hydroxy-3-polyprenylbenzoate + Diphosphate (R05000, EC 2.5.1.39). Catalysed by 4-hydroxybenzoate polyprenyltransferase: EC036_02850.
3) 4-Hydroxy-3-polyprenylbenzoate => 2-Polyprenylphenol. 2-Polyprenylphenol + CO2 <=> 4-Hydroxy-3-polyprenylbenzoate (R04985, EC 4.1.1.98). Catalysed by 4-hydroxy-3-polyprenylbenzoate decarboxylase: EC036_42600; flavin prenyltransferase: EC036_31470.
4) 2-Polyprenylphenol => 2-Polyprenyl-6-hydroxyphenol. 2-Polyprenylphenol + NADPH + H+ + Oxygen <=> 2-Polyprenyl-6-hydroxyphenol + NADP+ + H2O (R08768, EC 1.14.13.240). Catalysed by 2-polyprenylphenol 6-hydroxylase: EC036_36310.
5) 2-Polyprenyl-6-hydroxyphenol => 2-Polyprenyl-6-methoxyphenol. 2-Polyprenyl-6-hydroxyphenol + S-Adenosyl-L-methionine <=> 2-Polyprenyl-6-methoxyphenol + S-Adenosyl-L-homocysteine (R08769, EC 2.1.1.222). Catalysed by 2-polyprenyl-6-hydroxyphenyl methylase / 3-demethylubiquinone-9 3-methyltransferase: EC036_30810.
6) 2-Polyprenyl-6-methoxyphenol => 2-Methoxy-6-all-trans-polyprenyl-1,4-benzoquinol. 2-Polyprenyl-6-methoxyphenol + Oxygen <=> 2-Methoxy-6-all-trans-polyprenyl-1,4-benzoquinol + H2O (R12658, EC 1.14.13.-). Catalysed by 2-octaprenyl-6-methoxyphenol hydroxylase: EC036_36320.
7) 2-Methoxy-6-all-trans-polyprenyl-1,4-benzoquinol => 5-Methoxy-2-methyl-3-(all-trans-polyprenyl)benzene-1,4-diol. S-Adenosyl-L-methionine + 2-Methoxy-6-all-trans-polyprenyl-1,4-benzoquinol <=> S-Adenosyl-L-homocysteine + 5-Methoxy-2-methyl-3-(all-trans-polyprenyl)benzene-1,4-diol (R09737, EC 2.1.1.201). Catalysed by demethylmenaquinone methyltransferase / 2-methoxy-6-polyprenyl-1,4-benzoquinol methylase: EC036_42680.
8) 5-Methoxy-2-methyl-3-(all-trans-polyprenyl)benzene-1,4-diol => 3-Demethylubiquinol. 5-Methoxy-2-methyl-3-(all-trans-polyprenyl)benzene-1,4-diol + Reduced acceptor + Oxygen <=> 3-Demethylubiquinol + Acceptor + H2O (R12067, EC 1.14.99.60). Catalysed by 3-demethoxyubiquinol 3-hydroxylase: EC036_12200.
9) 3-Demethylubiquinol => Ubiquinol. S-Adenosyl-L-methionine + 3-Demethylubiquinol <=> S-Adenosyl-L-homocysteine + Ubiquinol (R12657, EC 2.1.1.64). Catalysed by 2-polyprenyl-6-hydroxyphenyl methylase / 3-demethylubiquinone-9 3-methyltransferase: EC036_30810.

Reaction sequence 3
1) Chorismate <=> 4-Hydroxybenzoate. Reaction R01302 (EC036_02840), as in step 1 of reaction sequence 2.
2) 4-Hydroxybenzoate + all-trans-Polyprenyl diphosphate => 4-Hydroxy-3-polyprenylbenzoate. Reaction R05000 (EC036_02850), as in step 2 of reaction sequence 2.
3) 4-Hydroxy-3-polyprenylbenzoate => 2-Polyprenylphenol. Reaction R04985 (EC036_42600, EC036_31470), as in step 3 of reaction sequence 2.
4) 2-Polyprenylphenol => 2-Polyprenyl-6-hydroxyphenol. 2-Polyprenylphenol + Prephenate + Acceptor <=> 2-Polyprenyl-6-hydroxyphenol + Phenylpyruvate + CO2 + Reduced acceptor (R13439, EC 1.97.1.15). Catalysed by 2-(all-trans-polyprenyl)phenol 6-hydroxylase (prephenate) UbiU: EC036_39190; 2-(all-trans-polyprenyl)phenol 6-hydroxylase (prephenate) UbiV: EC036_39200.
5) 2-Polyprenyl-6-hydroxyphenol => 2-Polyprenyl-6-methoxyphenol. Reaction R08769 (EC036_30810), as in step 5 of reaction sequence 2.
6) 2-Polyprenyl-6-methoxyphenol => 2-Methoxy-6-all-trans-polyprenyl-1,4-benzoquinol. 2-Polyprenyl-6-methoxyphenol + Prephenate + Acceptor <=> 2-Methoxy-6-all-trans-polyprenyl-1,4-benzoquinol + Phenylpyruvate + CO2 + Reduced acceptor (R13440, EC 1.97.1.15). Catalysed by 2-(all-trans-polyprenyl)phenol 6-hydroxylase (prephenate) UbiU: EC036_39190; 2-(all-trans-polyprenyl)phenol 6-hydroxylase (prephenate) UbiV: EC036_39200.
7) 2-Methoxy-6-all-trans-polyprenyl-1,4-benzoquinol => 5-Methoxy-2-methyl-3-(all-trans-polyprenyl)benzene-1,4-diol. Reaction R09737 (EC036_42680), as in step 7 of reaction sequence 2.
8) 5-Methoxy-2-methyl-3-(all-trans-polyprenyl)benzene-1,4-diol => 3-Demethylubiquinol. 5-Methoxy-2-methyl-3-(all-trans-polyprenyl)benzene-1,4-diol + Prephenate + Acceptor <=> 3-Demethylubiquinol + Phenylpyruvate + CO2 + Reduced acceptor (R13441, EC 1.97.1.15). Catalysed by 2-(all-trans-polyprenyl)phenol 6-hydroxylase (prephenate) UbiU: EC036_39190; 2-(all-trans-polyprenyl)phenol 6-hydroxylase (prephenate) UbiV: EC036_39200.
9) 3-Demethylubiquinol => Ubiquinol. Reaction R12657 (EC036_30810), as in step 9 of reaction sequence 2.

Further reactions
  Phylloquinone => Phylloquinol. Phylloquinone + NADH + H+ <=> Phylloquinol + NAD+ (R03816, EC 1.6.5.2). Catalysed by NAD(P)H dehydrogenase (quinone): EC036_20430; NAD(P)H dehydrogenase (quinone): EC036_15650; NAD(P)H dehydrogenase (quinone): EC036_04330.
  Links 2-Polyprenyl-3-methyl-6-methoxy-1,4-benzoquinone and 2-Polyprenyl-3-methyl-5-hydroxy-6-methoxy-1,4-benzoquinone. 2-Polyprenyl-3-methyl-6-methoxy-1,4-benzoquinone + Reduced acceptor + Oxygen <=> 2-Polyprenyl-3-methyl-5-hydroxy-6-methoxy-1,4-benzoquinone + Acceptor + H2O (R08775, EC 1.14.13.-). Catalysed by 3-demethoxyubiquinol 3-hydroxylase: EC036_12200.
  Menaquinone => Menaquinol. Menaquinone + H+ + NADH <=> Menaquinol + NAD+ (R02964, EC 1.6.5.2). Catalysed by NAD(P)H dehydrogenase (quinone): EC036_20430; NAD(P)H dehydrogenase (quinone): EC036_15650; NAD(P)H dehydrogenase (quinone): EC036_04330.
  2-Polyprenyl-6-methoxyphenol + Oxygen <=> 2-Polyprenyl-6-methoxy-1,4-benzoquinone + H2O (R08773, EC 1.14.13.-). Catalysed by 2-octaprenyl-6-methoxyphenol hydroxylase: EC036_36320.
  2-Polyprenyl-6-methoxy-1,4-benzoquinone + S-Adenosyl-L-methionine <=> 2-Polyprenyl-3-methyl-6-methoxy-1,4-benzoquinone + S-Adenosyl-L-homocysteine (R08774). Catalysed by demethylmenaquinone methyltransferase / 2-methoxy-6-polyprenyl-1,4-benzoquinol methylase: EC036_42680.

Other genes on the map
  EC036_35050: phenolic acid decarboxylase subunit
  EC036_39180: hypothetical protein [K24843]

The pathway described above: Ubiquinone and other terpenoid-quinone biosynthesis - Enterobacter cloacae GGT036
KEGG pathway eclg00130
Class: Metabolism > Metabolism of cofactors and vitamins

Modules complete in this genome
  Menaquinone biosynthesis, chorismate (+ polyprenyl-PP) => menaquinol (M00116)
  Ubiquinone biosynthesis, prokaryotes, chorismate (+ polyprenyl-PP) => ubiquinol (M00117)
  Ubiquinone biosynthesis, O2-independent, prokaryotes, chorismate (+ polyprenyl-PP) => ubiquinol (M00989)
